Glycolysis in an organism or community that the file does not name
Subsystem of universe_cyanobacteria (cdanielmachado/carveme), a genome-scale metabolic model of an organism or community that the file does not name. It holds 4 reactions.
The model file names no subsystems; reactions are grouped by the subsystem or pathway that their identifiers have in BiGG, VMH, KEGG or MetaCyc, so a group may be only a fragment of its pathway.

1. Dehydrogluconokinase (2DHGLCK), EC 2.7.1.13
   2-Dehydro-D-gluconate + ATP + 2 H+ → 6-Phospho-2-dehydro-D-gluconate + ADP  (cytosol)

2. Phosphogluconate 2 dehydrogenase (PGLCNDH), EC 1.1.1.43
   6-Phospho-2-dehydro-D-gluconate + Nicotinamide adenine dinucleotide phosphate - reduced ⇌ 6-Phospho-D-gluconate + 2 H+ + Nicotinamide adenine dinucleotide phosphate  (cytosol)

3. Gluconate 2 dehydrogenase  periplasm (GAD2ktpp)
   D-Gluconate [periplasm] + Ubiquinone-8 [cytosol] ⇌ 2-Dehydro-D-gluconate [periplasm] + Ubiquinol-8 [cytosol]

4. PDH2
   Coenzyme A + FMN C17H19N4O9P + H+ + Pyruvate → Acetyl-CoA + CO2 + Reduced FMN  (cytosol)